allWorkspace (diCenzo-GC/Tn-Core): Exchange and demand reactions
Organism: an organism or community that the file does not name
292 reactions.

Boundary reactions, extracellular space, leaves the system: L-Valine; Ala-Leu; Thyminose; Gly-Cys; L-methionine R-oxide; Choline; Citrate; methanesulfonate; Gly-Tyr; L-Lysine; Fumarate; Spermidine; Sulfoacetate; L-Proline; Glycerol-3-phosphate; L-Histidine; Cys-Gly; ala-L-glu-L; L-Methionine; XAN; gly-asp-L; hexanesulfonate; H2S2O3; Ala-His; Gly-Leu; D-Ribose; L-Aspartate; ala-L-asp-L; GLCN; Maltohexaose; Taurine; Ala-Gln; L-Isoleucine; L-Arabinose; BET; L-Leucine; HYXN; Succinate; Fe(III)dicitrate; Phenylpropanoate; Isethionate; gly-glu-L; PPi; ethanesulfonate; Gly-Gln; gly-asn-L; Cd2+; Amylotriose; Cytosine; L-Methionine S-oxide; L-Cysteate; Hg2+; Ferrichrome; butanesulfonate; L-alanylglycine; MOPS; Nitrate; Gly-Met; Glycine; Uracil; Ornithine; L-Arginine; Xylose; Pb; Maltose; Gly-Phe; Urea; Putrescine; ala-L-Thr-L; D-Methionine; gly-pro-L; Allantoin; L-Glutamate; Nitrite; CO2; 4-Hydroxy-benzylalcohol; 5-Methylthioadenosine; L-Inositol; Molybdate; Phycite; Ribitol; L-Lyxitol; D-Proline; Ectoine; 5-Hydroxyectoine; L-Rhamnose; Malonate; Ciliatine; Stachydrine; N-Acetyl-D-glucosamine; D-Glucarate; Galactose; D-Alanine; TRHL; D-Mannose; Dulcose; D-Serine; Sorbitol; Glycerol; L-Fucose; Glucuronate; L-Lactate; Formate; D-Mannitol; D-glucose-6-phosphate; D-Galactono-1,4-lactone; Tween 20; D-Fructose; Acetate; Melibiose; Thymidine; L-Asparagine; D-Aspartate; Glucosaminate; 1,2-Propanediol; 2-Oxoglutarate; 2-Oxobutyrate; Methyl beta-D-galactoside; LACT; Lactulose; Sucrose; Uridine; L-Glutamine; meso-Tartrate; Glucose-1-phosphate; D-fructose-6-phosphate; Tween 80; 2-Hydroxybutyrate; b-Methyl-D-Glucoside; Deoxyadenosine; Adenosine; D-Threonine; Propionate; Mucic acid; Glycolate; Glyoxalate; CELB; Inosine; L-Serine; L-Threonine; L-Alanine; Acetoacetate; N-Acetyl-D-mannosamine; D-Malate; L-Malate; 4-Hydroxyphenylacetate; Tyramine; D-Psicose; L-Lyxose; Pyruvate.

Boundary reactions, extracellular space, leaves the system: D-Galacturonate; Phenethylamine; Aminoethanol; Chondroitin 6-sulfate; Dextrin; Gelatin; Glycogen; Inulin; Laminarin; Mannan; Pectin; N-Acetyl-D-chondrosamine; Neu5Ac; D-Allose; Amygdalin; D-Arabinose; D-Lyxitol; Ursin; D-Fucose; Gentiobiose; Lactitol dihydrate; Melezitose; a-Methyl-D-Glucoside; Palatinose; Melitose; Salicin; L-Sorbose; Stachyose; D-Tagatose; Xylitol; GABA; 5-Aminopentanoate; Butyrate; Decanoate; Hexanoate; Citraconate; Citramalate; GLUM; SALC; 4-Hydroxybenzoate; (R)-3-Hydroxybutanoate; 4-Hydroxybutanoate; 2-Oxovalerate; Itaconate; Oxalate; 3-Oxalomalate; Quinate; sebacate; Tartrate; Acetamide; N-Acetyl-L-glutamate; L-Homoserine; L-Phenylalanine; 5-Oxoproline; D-Carnitine; Carnitine; Sec-Butylamine; Octopamine; Glycerone; BDOH; ACTN; trans-4-Hydroxy-L-proline; cis-4-Hydroxy-D-proline; Gynesine; Biuret; L-Cysteine; L-Tryptophan; L-Tyrosine; D-Asparagine; D-Glutamate; D-Lysine; D-Valine; Citrulline; Hydroxylamine; Methanamine; Ethylamine; Agmatine; Histamine; Formamide; D-Chondrosamine; D-Mannosamine; Adenine; Cytidine; Guanine; Guanosine; Thymine; Xanthosine; Urate; (S)-2-Aminobutanoate; Epsilcapramine; met-L-ala-L; Homocitrate; Cbl; N2; Fixed ammonia; H2; Methane; Protocatechuate.

Boundary reactions, extracellular space, both ways: Mg; H+; fe3; K+; Zn2+; Phosphate; Sulfate; Mn2+; D-Glucose; H2O; Na+; NH3; Fe2+; Cl-; BIOT; Ca2+; Thiamin; Cu2+; Co2+; O2.

Boundary reactions, cytosol, leaves the system: glycogen(n-1); Biomass.

Boundary reactions, cytosol, both ways: Decanoate; tetradecenoate; tRNA-Glu; tRNA(Pro); tRNA(Ala); tRNA(Arg); tRNA(Asn); tRNA(Asp); tRNA(Cys); tRNA(Gln); tRNA(Gly); tRNA(His); tRNA(Ile); tRNA(Leu); tRNA(Lys); tRNA(Met); tRNA(Phe); tRNA(Ser); tRNA(Thr); tRNA(Trp); tRNA(Tyr); tRNA(Val).